Ribosome - Wolbachia endosymbiont of Carposina sasakii
KEGG pathway wec03010
Organism: Wolbachia endosymbiont of Carposina sasakii (Prokaryotes > Bacteria > Alphaproteobacteria > Wolbachia)
Derived from the reference map by orthology, which does not show that the pathway is active here.
Class: Genetic Information Processing > Translation

[Genes]
- wCauA_01020: 16S ribosomal RNA [K01977]
- wCauA_02750: 23S ribosomal RNA [K01980]
- rrf (wCauA_02755): 5S ribosomal RNA [K01985]
- wCauA_06880: 30S ribosomal protein S1 [K02945]
- rpsB (wCauA_05590): 30S ribosomal protein S2 [K02967]
- rpsC (wCauA_03710): 30S ribosomal protein S3 [K02982]
- rpsD (wCauA_04405): 30S ribosomal protein S4 [K02986]
- wCauA_03765: 30S ribosomal protein S5 [K02988]
- wCauA_04595: 30S ribosomal protein S6 [K02990]
- rpsG (wCauA_02875): 30S ribosomal protein S7 [K02992]
- rpsH (wCauA_03750): 30S ribosomal protein S8 [K02994]
- rpsI (wCauA_02350): 30S ribosomal protein S9 [K02996]
- rpsJ (wCauA_03675): 30S ribosomal protein S10 [K02946]
- rpsK (wCauA_03790): 30S ribosomal protein S11 [K02948]
- wCauA_02880: 30S ribosomal protein S12 [K02950]
- rpsM (wCauA_03785): 30S ribosomal protein S13 [K02952]
- rpsN (wCauA_03745): 30S ribosomal protein S14 [K02954]
- rpsO (wCauA_06630): 30S ribosomal protein S15 [K02956]
- rpsP (wCauA_04510): 30S ribosomal protein S16 [K02959]
- rpsQ (wCauA_03725): 30S ribosomal protein S17 [K02961]
- rpsR (wCauA_04590): 30S ribosomal protein S18 [K02963]
- rpsS (wCauA_03700): 30S ribosomal protein S19 [K02965]
- wCauA_00450: 30S ribosomal protein S20 [K02968]
- rpsU (wCauA_00955): 30S ribosomal protein S21 [K02970]
- wCauA_02840: 50S ribosomal protein L1 [K02863]
- rplB (wCauA_03695): 50S ribosomal protein L2 [K02886]
- wCauA_03680: 50S ribosomal protein L3 [K02906]
- rplD (wCauA_03685): 50S ribosomal protein L4 [K02926]
- rplE (wCauA_03740): 50S ribosomal protein L5 [K02931]
- wCauA_03755: 50S ribosomal protein L6 [K02933]
- wCauA_04585: 50S ribosomal protein L9 [K02939]
- wCauA_02835: 50S ribosomal protein L10 [K02864]
- wCauA_02845: 50S ribosomal protein L11 [K02867]
- wCauA_02830: 50S ribosomal protein L7/L12 [K02935]
- rplM (wCauA_02345): 50S ribosomal protein L13 [K02871]
- rplN (wCauA_03730): 50S ribosomal protein L14 [K02874]
- wCauA_03770: 50S ribosomal protein L15 [K02876]
- rplP (wCauA_03715): 50S ribosomal protein L16 [K02878]
- wCauA_03800: 50S ribosomal protein L17 [K02879]
- wCauA_03760: 50S ribosomal protein L18 [K02881]
- wCauA_00035: 50S ribosomal protein L19 [K02884]
- rplT (wCauA_06560): 50S ribosomal protein L20 [K02887]
- rplU (wCauA_02315): 50S ribosomal protein L21 [K02888]
- wCauA_03705: 50S ribosomal protein L22 [K02890]
- wCauA_03690: 50S ribosomal protein L23 [K02892]
- wCauA_03735: 50S ribosomal protein L24 [K02895]
- wCauA_02110: 50S ribosomal protein L25 [K02897]
- wCauA_02310: 50S ribosomal protein L27 [K02899]
- wCauA_04425: 50S ribosomal protein L28 [K02902]
- wCauA_03720: 50S ribosomal protein L29 [K02904]
- rpmE (wCauA_06590): 50S ribosomal protein L31 [K02909]
- rpmF (wCauA_00210): 50S ribosomal protein L32 [K02911]
- rpmG (wCauA_06780): 50S ribosomal protein L33 [K02913]
- wCauA_02770: 50S ribosomal protein L34 [K02914]
- rpmI (wCauA_06555): 50S ribosomal protein L35 [K02916]
- wCauA_04160: 50S ribosomal protein L36 [K02919]
